Organism: Saccharomyces cerevisiae S288C
Source: YMDB

Metabolites:
Coenzyme A; Glycerol 3-phosphate; Pyrophosphate; LPA(16:0/0:0); Cytidine triphosphate; Palmityl-CoA; Dihydroxyacetone phosphate; Cytidine monophosphate; NADPH; NADP; hexadec-2-enoyl-CoA; palmitoyl-CoA; hydron; water; phosphate; PA(16:0/16:1(9Z)); CL(14:1(11Z)/20:1(11Z)/14:1(11Z)/20:1(11Z)); 1-MLCL(0:0/16:0/16:0/16:0); 2-MLCL(16:0/16:0/16:0/0:0); CDP-DG(14:1(11Z)/20:1(11Z)); PA(14:1(11Z)/20:1(11Z)); PGP(14:1(11Z)/20:1(11Z)); PG(14:1(11Z)/20:1(11Z)); Glycerone phosphate

Pathway: Cardiolipin Biosynthesis CL(14:1(11Z)/20:1(11Z)/14:1(11Z)/20:1(11Z)) (PW010325)